Skeletal Muscle ['T1(81405)'] (ACabbia/tissueModels-distance): Ubiquinone Biosynthesis
Organism: an organism or community that the file does not name
14 reactions and 4 genes.
The model file names no subsystems; reactions are grouped by the subsystem or pathway that their identifiers have in BiGG, VMH, KEGG or MetaCyc, so a group may be only a fragment of its pathway.

1. 3-(4-hydroxyphenyl-)lactate formation (34HPLFM), EC 1.1.1.222, 1.1.1.237
   3-(4-hydroxyphenyl)pyruvate + H+ + NADH(2-) → 3-(4-hydroxyphenyl)lactate + NAD(1-)  (mitochondrion)

2. 4-hydroxycinnamate formation (T4HCINNMFM), EC 4.2.1.-
   3-(4-hydroxyphenyl)lactate → trans-4-coumarate + H2O  (mitochondrion)

3. p-coumaroyl-CoA formation (COUCOAFm), EC 6.2.1.12
   trans-4-coumarate + ATP(4-) + coenzyme A(4-) → AMP(2-) + 4-coumaroyl-CoA(4-) + diphosphate(3-)  (mitochondrion)

4. 4-hydroxybenzoyl-CoA formation (4HBZCOAFm)
   coenzyme A(4-) + 4-coumaroyl-CoA(4-) + H2O + NAD(1-) → 4-hydroxybenoyl-CoA + acetyl-CoA(4-) + H+ + NADH(2-)  (mitochondrion)

5. 4-hydroxybenzoate formation (4HBZFm), EC 3.1.2.23
   4-hydroxybenoyl-CoA + H2O → 4-hydroxybenzoate + coenzyme A(4-) + H+  (mitochondrion)

6. Hydroxybenzoate Decaprenyltransferase (HBZOPT10m), EC 2.5.1.39
   4-hydroxybenzoate + all trans Decaprenyl diphosphate → 4-hydroxy-3-all-trans-decaprenylbenzoic acid + diphosphate(3-)  (mitochondrion)
   Genes: HGNC:25223

7. Hydroxylation of 3-Decaprenyl-4-hydroxybenzoate (NADH) (3DPHBH1)
   4-hydroxy-3-all-trans-decaprenylbenzoic acid + H+ + NADH(2-) + dioxygen → 3-decaprenyl-4,5-dihydroxybenzoic acid + H2O + NAD(1-)  (mitochondrion)

8. dihydroxydecaprenylbenzoate methyltransferase (DHDPBMTm)
   3-decaprenyl-4,5-dihydroxybenzoic acid + S-adenosyl-L-methionine → 3-decaprenyl-4-hydroxy-5-methoxybenzoic acid + S-adenosyl-L-homocysteine + H+  (mitochondrion)
   Genes: HGNC:18175

9. 3-Decaprenyl-4-hydroxy-5-methoxybenzoate  decarboxylation (DPHMBDCm), EC 4.1.1
   3-decaprenyl-4-hydroxy-5-methoxybenzoic acid + H+ → 2-decaprenyl-6-methoxyphenol + CO2  (mitochondrion)

10. Ubiquinone biosynthesis monooxgenase COQ6 (COQ6m)
   2-decaprenyl-6-methoxyphenol + dioxygen → 2-decaprenyl-6-methoxy-1,4-benzoquinone + H2O  (mitochondrion)
   Genes: HGNC:20233

11. Ubiquinone biosynthesis methyltransferase COQ5 (COQ5m)
   2-decaprenyl-6-methoxy-1,4-benzoquinone + S-adenosyl-L-methionine → 2-decaprenyl-6-methoxy-3-methyl-1,4-benzoquinone + S-adenosyl-L-homocysteine + H+  (mitochondrion)

12. Ubiquinone biosynthesis COQ7 (COQ7m)
   2-decaprenyl-6-methoxy-3-methyl-1,4-benzoquinone + H+ + NADPH(4-) + dioxygen → 2-decaprenyl-5-hydroxy-6-methoxy-3-methyl-1,4-benzoquinone + H2O + NADP(3-)  (mitochondrion)
   Genes: HGNC:2244

13. methyltransferase COQ3 (COQ3m)
   2-decaprenyl-5-hydroxy-6-methoxy-3-methyl-1,4-benzoquinone + S-adenosyl-L-methionine → S-adenosyl-L-homocysteine + H+ + coenzyme Q10  (mitochondrion)
   Genes: HGNC:18175

14. Hydroxylation of 3-Decaprenyl-4-hydroxybenzoate (NADPH) (3DPHBH2)
   4-hydroxy-3-all-trans-decaprenylbenzoic acid + H+ + NADPH(4-) + dioxygen → 3-decaprenyl-4,5-dihydroxybenzoic acid + H2O + NADP(3-)  (mitochondrion)